Polyketide sugar unit biosynthesis - Colwellia sp. Arc7-D
KEGG pathway cola00523
Organism: Colwellia sp. Arc7-D (Prokaryotes > Bacteria > other Gammaproteobacteria > Colwellia)
Genes are placed on KEGG's reference pathway by orthology. The organism may not use every step.
Only part of this genome's gene assignments is listed here.
Class: Metabolism > Metabolism of terpenoids and polyketides

## dTDP-L-Rha biosynthesis, Glc-1P => dTDP-L-Rha (module M00793, complete in this genome)
1. D-Glucose 1-phosphate => dTDP-glucose. dTTP + D-Glucose 1-phosphate <=> Diphosphate + dTDP-glucose (R02328, EC 2.7.7.24). Catalysed by glucose-1-phosphate thymidylyltransferase: rfbA (DBO93_03795).
2. dTDP-glucose => dTDP-4-oxo-6-deoxy-D-glucose. dTDP-glucose <=> dTDP-4-oxo-6-deoxy-D-glucose + H2O (R06513, EC 4.2.1.46). Catalysed by dTDP-glucose 4,6-dehydratase: rfbB (DBO93_03810).
3. dTDP-4-oxo-6-deoxy-D-glucose <=> dTDP-4-dehydro-beta-L-rhamnose (R06514, EC 5.1.3.13). Catalysed by dTDP-4-dehydrorhamnose 3,5-epimerase: rfbC (DBO93_03800).
4. dTDP-4-dehydro-beta-L-rhamnose => dTDP-L-rhamnose. dTDP-L-rhamnose + NADP+ <=> dTDP-4-dehydro-beta-L-rhamnose + NADPH + H+ (R02777, EC 1.1.1.133). Catalysed by dTDP-4-dehydrorhamnose reductase: rfbD (DBO93_03805).

## Modules complete in this genome
- dTDP-L-Rha biosynthesis, Glc-1P => dTDP-L-Rha (M00793)
